output_orthofinder_from_ec042 (PaulineGHG/aucomana): streptorubin B biosynthesis
Organism: an organism or community that the file does not name
14 reactions and 5 genes.

1. acetoacetyl-[acyl-carrier protein] reductase
   an acetoacetyl-[acp] + NADPH + H+ -> a (3R)-3-hydroxybutanoyl-[acp] + NADP+  (cytosol)
   Genes: SF1097

2. crotonyl-[acp] reductase
   a (2E)-but-2-enoyl-[acp] + NADH + H+ -> a butanoyl-[acp] + NAD+  (cytosol)
   Genes: SF1293

3. 3-oxo-hexanoyl-[acyl-carrier protein] synthase
   a butanoyl-[acp] + a malonyl-[acp] + H+ -> a 3-oxohexanoyl-[acp] + CO2 + a soluble [acyl-carrier protein]  (cytosol)
   Genes: (SF2399) or (SF1095) or (SF1099)

4. 3-hydroxyhexanoyl-[acyl-carrier protein] reductase
   a 3-oxohexanoyl-[acp] + NADPH + H+ -> a (3R)-3-hydroxyhexanoyl-[acp] + NADP+  (cytosol)
   Genes: SF1097

5. trans hex-2-enoyl-[acp]-reductase
   a (2E)-hex-2-enoyl-[acp] + NADH + H+ -> a hexanoyl-[acp] + NAD+  (cytosol)
   Genes: SF1293

6. 3-oxo-octanoyl-[acyl-carrier protein] synthase
   a hexanoyl-[acp] + a malonyl-[acp] + H+ -> a 3-oxooctanoyl-[acp] + CO2 + a soluble [acyl-carrier protein]  (cytosol)
   Genes: (SF2399) or (SF1095) or (SF1099)

7. 3-oxo-octanoyl-[acyl-carrier protein] reductase
   a 3-oxooctanoyl-[acp] + H+ + NADPH -> NADP+ + a (3R)-3-hydroxyoctanoyl-[acp]  (cytosol)
   Genes: SF1097

8. trans oct-2-enoyl-[acp] reductase
   a (2E)-oct-2-enoyl-[acp] + NADH + H+ -> an octanoyl-[acp] + NAD+  (cytosol)
   Genes: SF1293

9. 3-oxo-decanoyl-[acyl-carrier protein] synthase
   an octanoyl-[acp] + a malonyl-[acp] + H+ -> a 3-oxodecanoyl-[acp] + CO2 + a soluble [acyl-carrier protein]  (cytosol)
   Genes: (SF2399) or (SF1095) or (SF1099)

10. 3-oxo-decanoyl-[acyl-carrier protein] reductase
   a 3-oxodecanoyl-[acp] + NADPH + H+ -> a (3R)-3-hydroxydecanoyl-[acp] + NADP+  (cytosol)
   Genes: SF1097

11. trans-Δ2-decenoyl-[acp]-reductase
   a (2E)-dec-2-enoyl-[acp] + NADH + H+ -> a decanoyl-[acyl-carrier protein] + NAD+  (cytosol)
   Genes: SF1293

12. 3-oxo-dodecanoyl-[acyl-carrier protein] synthase
   a decanoyl-[acyl-carrier protein] + a malonyl-[acp] + H+ -> a 3-oxododecanoyl-[acp] + CO2 + a soluble [acyl-carrier protein]  (cytosol)
   Genes: (SF2399) or (SF1095) or (SF1099)

13. 3-oxo-dodecanoyl-[acyl-carrier protein] reductase
   a 3-oxododecanoyl-[acp] + NADPH + H+ -> a (3R)-3-hydroxydodecanoyl-[acp] + NADP+  (cytosol)
   Genes: SF1097

14. trans dodec-2-enoyl-[acp] reductase
   a (2E)-dodec-2-enoyl-[acp] + NADH + H+ -> a dodecanoyl-[acp] + NAD+  (cytosol)
   Genes: SF1293